# Cardiolipin Biosynthesis CL(18:1(11Z)/22:6(4Z,7Z,10Z,13Z,16Z,19Z)/18:1(9Z)/22:6(4Z,7Z,10Z,13Z,16Z,19Z)) (SMP0070758, PW071774)

Organism: Mus musculus
Category: Metabolic

## Summary
Cardiolipin (CL) is an important component of the inner mitochondrial membrane where it constitutes about 20% of the total lipid composition. It is essential for the optimal function of numerous enzymes that are involved in mitochondrial energy metabolism (Wikipedia). Cardiolipin biosynthesis occurs mainly in the mitochondria, but there also exists an alternative synthesis route for CDP-diacylglycerol that takes place in the endoplasmic reticulum. This second route may supplement this pathway. All membrane-localized enzymes are coloured dark green in the image. First, dihydroxyacetone phosphate (or glycerone phosphate) from glycolysis is used by the cytosolic enzyme glycerol-3-phosphate dehydrogenase [NAD(+)] to synthesize sn-glycerol 3-phosphate. Second, the mitochondrial outer membrane enzyme glycerol-3-phosphate acyltransferase esterifies an acyl-group to the sn-1 position of sn-glycerol 3-phosphate to form 1-acyl-sn-glycerol 3-phosphate (lysophosphatidic acid or LPA). Third, the enzyme 1-acyl-sn-glycerol-3-phosphate acyltransferase converts LPA into phosphatidic acid (PA or 1,2-diacyl-sn-glycerol 3-phosphate) by esterifying an acyl-group to the sn-2 position of the glycerol backbone. PA is then transferred to the inner mitochondrial membrane to continue cardiolipin synthesis. Fourth, magnesium-dependent phosphatidate cytidylyltransferase catalyzes the conversion of PA into CDP-diacylglycerol. Fifth, CDP-diacylglycerol--glycerol-3-phosphate 3-phosphatidyltransferase synthesizes phosphatidylglycerophosphate (PGP). Sixth, phosphatidylglycerophosphatase and protein-tyrosine phosphatase dephosphorylates PGP to form phosphatidylglycerol (PG). Last, cardiolipin synthase catalyzes the synthesis of cardiolipin by transferring a phosphatidyl group from a second CDP-diacylglycerol to PG. It requires a divalent metal cation cofactor.

## Steps
1. NADH + Dihydroxyacetone phosphate + Hydrogen Ion => NAD + Glycerol 3-phosphate; catalysed by Glycerol-3-phosphate dehydrogenase [NAD(+)], cytoplasmic (Gpd1)
2. Glycerol 3-phosphate + cis-Vaccenoyl-CoA => Coenzyme A + LPA(18:1(11Z)/0:0); catalysed by Glycerol-3-phosphate acyltransferase 1, mitochondrial (Gpam)
3. Docosahexaenoyl-CoA + LPA(18:1(11Z)/0:0) => Coenzyme A + PA(18:1(11Z)/22:6(4Z,7Z,10Z,13Z,16Z,19Z)); catalysed by 1-acyl-sn-glycerol-3-phosphate acyltransferase epsilon (Agpat5)
4. Transport: PA(18:1(11Z)/22:6(4Z,7Z,10Z,13Z,16Z,19Z)) [Mitochondrial Outer Membrane] => PA(18:1(11Z)/22:6(4Z,7Z,10Z,13Z,16Z,19Z)) [Mitochondrial Inner Membrane]
5. Cytidine triphosphate + PA(18:1(11Z)/22:6(4Z,7Z,10Z,13Z,16Z,19Z)) => CDP-DG(18:1(11Z)/22:6(4Z,7Z,10Z,13Z,16Z,19Z)) + Pyrophosphate; catalysed by Phosphatidate cytidylyltransferase 2 (Cds2); EC 2.7.7.41
6. CDP-DG(18:1(11Z)/22:6(4Z,7Z,10Z,13Z,16Z,19Z)) + Glycerol 3-phosphate => Cytidine monophosphate + PGP(18:1(11Z)/22:6(4Z,7Z,10Z,13Z,16Z,19Z)); catalysed by CDP-diacylglycerol--glycerol-3-phosphate 3-phosphatidyltransferase, mitochondrial (Pgs1); EC 2.7.8.5
7. Water + PGP(18:1(11Z)/22:6(4Z,7Z,10Z,13Z,16Z,19Z)) => Phosphate + PG(18:1(11Z)/22:6(4Z,7Z,10Z,13Z,16Z,19Z)); catalysed by Phosphatidylglycerophosphatase and protein-tyrosine phosphatase 1 (Ptpmt1)
8. CDP-DG(18:1(9Z)/22:6(4Z,7Z,10Z,13Z,16Z,19Z)) + PG(18:1(11Z)/22:6(4Z,7Z,10Z,13Z,16Z,19Z)) => Cytidine monophosphate + CL(18:1(11Z)/22:6(4Z,7Z,10Z,13Z,16Z,19Z)/18:1(9Z)/22:6(4Z,7Z,10Z,13Z,16Z,19Z)); catalysed by Cardiolipin synthase (CMP-forming) (Crls1)

## Linked pathways
Glycolysis via Dihydroxyacetone phosphate

## Proteins
Glycerol-3-phosphate acyltransferase 1, mitochondrial (Gpam, Q61586); Phosphatidylglycerophosphatase and protein-tyrosine phosphatase 1 (Ptpmt1, Q66GT5); CDP-diacylglycerol--glycerol-3-phosphate 3-phosphatidyltransferase, mitochondrial (Pgs1, Q8BHF7); Phosphatidate cytidylyltransferase 2 (Cds2, Q99L43); 1-acyl-sn-glycerol-3-phosphate acyltransferase epsilon (Agpat5, Q9D1E8); Cardiolipin synthase (CMP-forming) (Crls1, Q80ZM8); Glycerol-3-phosphate dehydrogenase [NAD(+)], cytoplasmic (Gpd1, P13707)

## Metabolites
CDP-DG(18:1(11Z)/22:6(4Z,7Z,10Z,13Z,16Z,19Z)); CDP-DG(18:1(9Z)/22:6(4Z,7Z,10Z,13Z,16Z,19Z)); CL(18:1(11Z)/22:6(4Z,7Z,10Z,13Z,16Z,19Z)/18:1(9Z)/22:6(4Z,7Z,10Z,13Z,16Z,19Z)); Coenzyme A; Cytidine monophosphate; Cytidine triphosphate; Dihydroxyacetone phosphate; Docosahexaenoyl-CoA; Glycerol 3-phosphate; Hydrogen Ion; LPA(18:1(11Z)/0:0); NAD; NADH; PA(18:1(11Z)/22:6(4Z,7Z,10Z,13Z,16Z,19Z)); PG(18:1(11Z)/22:6(4Z,7Z,10Z,13Z,16Z,19Z)); PGP(18:1(11Z)/22:6(4Z,7Z,10Z,13Z,16Z,19Z)); Phosphate; Pyrophosphate; Water; cis-Vaccenoyl-CoA